One subsystem of Pseudomonas_aeruginosa_W16407_SEED_model (liaochen1988/Source_code_for_Pseudomonas_Metabolomics_Paper), a genome-scale metabolic model of Pseudomonas aeruginosa: 3 reactions and 6 genes.
The model file names no subsystems; reactions are grouped by the subsystem or pathway that their identifiers have in BiGG, VMH, KEGG or MetaCyc, so a group may be only a fragment of its pathway.

- NAD + 4-Hydroxy-5-phenyltetrahydro-1,3-oxazin-2-one ⇌ NADH + H+ + 5-Phenyl-1,3-oxazinane-2,4-dione in the cytosol_0. 4-hydroxy-5-phenyltetrahydro-1,3-oxazin-2-one:NAD+ oxidoreductase (EC 1.1.1.1), encoded by fig|287.6633.peg.3426 or fig|287.6633.peg.6364 or fig|287.6633.peg.4462 or fig|287.6633.peg.3565 or fig|287.6633.peg.6032 or fig|287.6633.peg.3143.
- NADH + H+ + Aldophosphamide ⇌ NAD + Alcophosphamide in the cytosol_0. alcophosphamide:NAD+ oxidoreductase (EC 1.1.1.1), encoded by fig|287.6633.peg.4462 or fig|287.6633.peg.6364 or fig|287.6633.peg.3426 or fig|287.6633.peg.6032 or fig|287.6633.peg.3143 or fig|287.6633.peg.3565.
- NAD + 2-Phenyl-1,3-propanediol monocarbamate ⇌ NADH + H+ + 3-Carbamoyl-2-phenylpropionaldehyde in the cytosol_0. 2-phenyl-1,3-propanediol monocarbamate:NAD+ oxidoreductase (EC 1.1.1.1), encoded by fig|287.6633.peg.3565 or fig|287.6633.peg.6032 or fig|287.6633.peg.3143 or fig|287.6633.peg.3426 or fig|287.6633.peg.6364 or fig|287.6633.peg.4462.

Genes: fig|287.6633.peg.3426, fig|287.6633.peg.6364, fig|287.6633.peg.4462, fig|287.6633.peg.3565, fig|287.6633.peg.6032, fig|287.6633.peg.3143

Subsystem: Drug metabolism - cytochrome P450